One subsystem of SRR9206185.asm1 (Gibbons-Lab/2021_microbiome_course_data), a genome-scale metabolic model of an organism or community that the file does not name: 11 reactions and 8 genes.
The model file names no subsystems; reactions are grouped by the subsystem or pathway that their identifiers have in BiGG, VMH, KEGG or MetaCyc, so a group may be only a fragment of its pathway.

1. Aldehyde dehydrogenase  aminoacetaldehyde  NAD
   Aminoacetaldehyde C2H5NO + H2O + Nicotinamide adenine dinucleotide -> Glycine + 2 H+ + Nicotinamide adenine dinucleotide - reduced  (cytosol)

2. Arabinose reductase, EC 1.1.1.2, 1.1.1.21
   L-Arabinose + H+ + Nicotinamide adenine dinucleotide phosphate - reduced <-> L Arabinitol + Nicotinamide adenine dinucleotide phosphate  (cytosol)
   Genes: k141_48_128

3. Galactarate dehydratase, EC 4.2.1.42
   D Galactarate -> 5 Dehydro 4 deoxy D glucarate + H2O  (cytosol)
   Genes: k141_23_1

4. 5 dehydro 4 deoxyglucarate aldolase, EC 4.1.2.20
   5 Dehydro 4 deoxy D glucarate -> 2 Hydroxy 3 oxopropanoate + Pyruvate  (cytosol)

5. 2 hydroxy 3 oxopropionate reductase  NAD, EC 1.1.1.60
   (R)-Glycerate + Nicotinamide adenine dinucleotide <-> 2 Hydroxy 3 oxopropanoate + H+ + Nicotinamide adenine dinucleotide - reduced  (cytosol)

6. Glyoxalate carboligase, EC 4.1.1.47
   2 Glyoxylate + H+ -> 2 Hydroxy 3 oxopropanoate + CO2  (cytosol)
   Genes: k141_94_42

7. Gluconokinase, EC 2.7.1.12
   ATP + D Gluconate <-> 6-Phospho-D-gluconate + ADP + H+  (cytosol)
   Genes: k141_128_150

8. Inositol catabolic reactions  lumped
   2-Inosose + ATP -> ADP + Dihydroxyacetone phosphate + 2 H+ + Malonate semialdehyde  (cytosol)
   Genes: k141_121_32 and k141_94_42

9. Alpha N arabinofuranosidase
   Alpha L Arabinan + 3 H2O -> 3 L-Arabinose  (extracellular space)
   Genes: k141_33_65

10. B phosphoglucomutase, EC 5.4.2.6
   Beta D glucose 6 phosphate <-> Beta D Glucose 1 phosphate  (cytosol)
   Genes: k141_149_184

11. Succinate dehydrogenase
   Flavin adenine dinucleotide reduced [cytosol] + 2 H+ [extracellular space] + Menaquinone 7 [cytosol] -> Flavin adenine dinucleotide oxidized [cytosol] + 2 H+ [cytosol] + Menaquinol 7 [cytosol]
   Genes: k141_41_4

Subsystem: Carbohydrates and related molecules